One subsystem of AGORA2 Streptococcus mutans TCI 75, a genome-scale metabolic model of Streptococcus mutans TCI 75, version 2.01: 12 reactions and 21 genes.

- D-Erythrose 4-phosphate + H2O + Phosphoenolpyruvate -> 2-Dehydro-3-deoxy-D-arabino-heptonate 7-phosphate + phosphate in the cytosol. 3-deoxy-D-arabino-heptulosonate 7-phosphate synthetase (EC 4.1.2.15), encoded by unknown genes and (K5A_RS0108170 or K5A_RS0108180).
- 2-Dehydro-3-deoxy-D-arabino-heptonate 7-phosphate -> 3-Dehydroquinate + phosphate in the cytosol. 3-dehydroquinate synthase (EC 4.2.3.4), encoded by aroB [WP_002267405.1] or K5A_RS0103470.
- 3-Dehydroquinate -> 3-Dehydroshikimate + H2O in the cytosol. 3-dehydroquinate dehydratase, irreversible (EC 4.2.1.10), encoded by K5A_RS0103460.
- 3-Dehydroshikimate + H+ + NADPH <-> NADP+ + Shikimate in the cytosol. shikimate dehydrogenase (EC 1.1.1.25), encoded by K5A_RS0103465 or WP_002271131.1.
- ATP + Shikimate -> ADP + H+ + Shikimate 5-phosphate in the cytosol. shikimate kinase (EC 2.7.1.71), encoded by K5A_RS0103495 or I6L88_RS05300 [WP_002264792.1].
- Phosphoenolpyruvate + Shikimate 5-phosphate <-> 5-O-(1-Carboxyvinyl)-3-phosphoshikimate + phosphate in the cytosol. 3-phosphoshikimate 1-carboxyvinyltransferase (EC 2.5.1.19), encoded by K5A_RS0103490.
- 5-O-(1-Carboxyvinyl)-3-phosphoshikimate -> chorismate + phosphate in the cytosol. chorismate synthase (EC 4.2.3.5), encoded by K5A_RS0103475 or WP_002264796.1.
- chorismate -> Prephenate in the cytosol. chorismate mutase (EC 5.4.99.5), encoded by I6L88_RS03090 [WP_002263155.1] or WP_002262050.1.
- L-Arogenate + Oxaloacetate <-> L-aspartate + Prephenate in the cytosol. L-arogenate:2-oxoglutarate aminotransferase (EC 2.6.1.57), encoded by K5A_RS0100140.
- H+ + Prephenate -> CO2 + H2O + keto-phenylpyruvate in the cytosol. prephenate dehydratase (EC 4.2.1.51), encoded by K5A_RS0103500 or pheA [WP_002264791.1].
- 2-Oxoglutarate + L-phenylalanine <-> L-glutamate + keto-phenylpyruvate in the cytosol. Phenylalanine Transaminase (EC 2.6.1.1, 2.6.1.42, 2.6.1.5, 2.6.1.57, 2.6.1.58, 2.6.1.9), encoded by K5A_RS0100140 or (unknown gene and (WP_002263171.1 or K5A_RS0105715)).
- H+ + L-phenylalanine -> CO2 + 2-phenylethanamine in the cytosol. L-Phenylalanine Carboxy-Lyase (EC 4.1.1.28, 4.1.1.53), encoded by K5A_RS0103185 or WP_002274006.1.

Subsystem: Phenylalanine metabolism